One subsystem of iBmic (maureencarey/paradigm), a genome-scale metabolic model of an organism or community that the file does not name: 5 reactions.
The model file names no subsystems; reactions are grouped by the subsystem or pathway that their identifiers have in BiGG, VMH, KEGG or MetaCyc, so a group may be only a fragment of its pathway.

1. Rhodopsin retinyltransferase (spontaneous)
   2 H+ + 11-cis-Retinal => H2O + Rhodopsin  (cytoplasm)
   KEGG R02904; MetaNetX MNXR104029

2. Rhodopsin photoisomerase (spontaneous, light-requiring)
   1.6 Photon (451 to 526 nm, blue/green) + Rhodopsin => Bathorhodopsin  (cytoplasm)
   MetaNetX MNXR104028

3. Bathorhodopsin isomerase (spontaneous)
   Bathorhodopsin => Lumirhodopsin  (cytoplasm)
   KEGG R05041; MetaNetX MNXR96214

4. Lumirhodopsin isomerase (spontaneous)
   Lumirhodopsin => Metarhodopsin  (cytoplasm)
   KEGG R06194; MetaNetX MNXR101252

5. Metarhodopsin hydrolase (spontaneous)
   H2O + Metarhodopsin => 2 H+ + All-trans-Retinal  (cytoplasm)
   KEGG R02127; MetaNetX MNXR101470

Subsystem: Retinol metabolism